flavin biosynthesis I (bacteria and plants) in [Clostridium] innocuum
Subsystem of I46 (AGStecher/OMM12-Resource), a genome-scale metabolic model of [Clostridium] innocuum. It holds 10 reactions and 5 genes.

- 3 H2O + GTP → PPi + 3 H+ + Formate + 2,5-Diamino-6-(5'-phosphoribosylamino)-4-pyrimidineone in the cytosol. GTP 7,8-8,9-dihydrolase (diphosphate-forming) (EC 3.5.4.25), encoded by QQR25578_1.
- H2O + H+ + 2,5-Diamino-6-(5'-phosphoribosylamino)-4-pyrimidineone → NH3 + 5-Amino-6--5-phosphoribosylaminouracil in the cytosol. 2,5-Diamino-6-hydroxy-4-(5-phosphoribosylamino)-pyrimidine 2-aminohydrolase (EC 3.5.4.26), encoded by QQR25580_1.
- NADP + 5-Amino-6--5-phosphoribitylaminouracil ⇌ H+ + NADPH + 5-Amino-6--5-phosphoribosylaminouracil in the cytosol. 5-amino-6-(5-phosphoribitylamino)uracil:NADP+ 1'-oxidoreductase (EC 1.1.1.193), encoded by QQR25580_1.
- D-Ribulose5-phosphate → H+ + Formate + 3-4-dihydroxy-2-butanone4-phosphate in the cytosol. D-ribulose 5-phosphate formate-lyase (L-3,4-dihydroxybutan-2-one 4-phosphate-forming) (EC 4.1.99.12), encoded by QQR25578_1.
- 4--1-D-Ribitylamino-5-aminouracil + 3-4-dihydroxy-2-butanone4-phosphate ⇌ 2 H2O + Phosphate + H+ + 6-7-Dimethyl-8--1-D-ribityllumazine in the cytosol. 5-amino-6-(D-ribitylamino)uracil butanedionetransferase (EC 2.5.1.78), encoded by QQR25577_1.
- H+ + 2 6-7-Dimethyl-8--1-D-ribityllumazine → Riboflavin + 4--1-D-Ribitylamino-5-aminouracil in the cytosol. 6,7-Dimethyl-8-(1-D-ribityl)lumazine:6,7-dimethyl-8-(1-D-ribityl)lumazine 2,3-butanediyltransferase (EC 2.5.1.9), encoded by QQR25579_1.
- Riboflavin + ATP → H+ + ADP + FMN in the cytosol. ATP:riboflavin 5'-phosphotransferase (EC 2.7.1.26), encoded by QQR26461_1.
- ATP + FMN ⇌ PPi + FAD in the cytosol. ATP:FMN adenylyltransferase (EC 2.7.7.2), encoded by QQR26461_1.
- H2O + H+ + 2,5-diamino-6-ribitylamino-4(3H)-pyrimidinone 5'-phosphate → NH3 + 5-Amino-6--5-phosphoribitylaminouracil in the cytosol. 2,5-diamino-6-ribitylamino-4(3H)-pyrimidinone 5'-phosphate deaminase (EC 3.5.4.26), encoded by QQR25580_1.
- H2O + 5-Amino-6--5-phosphoribitylaminouracil → Phosphate + 4--1-D-Ribitylamino-5-aminouracil in the cytosol. pyrimidine phosphatase (EC 3.1.3.104), no gene assigned.